Path2Models BMID000000140821: Biosynthesis of unsaturated fatty acids
Organism: Alkaliphilus oremlandii (strain OhILAs)
7 reactions and 7 genes.
The model assigns no subsystems; reactions are grouped by the KEGG pathway of their KEGG reaction, so a group may be only a fragment of its pathway. Arrows are two-way because the pipeline did not curate directions.

- H2O + (2E)-Octadecenoyl-[acp] ⇌ 3-Hydroxyoctadecanoyl-[acp] in the intracellular. R07764 (EC 4.2.1.134), encoded by Clos_2536.
- H(+) + 3-Oxostearoyl-[acp] + NADPH ⇌ 3-Hydroxyoctadecanoyl-[acp] + NADP(+) in the intracellular. R07763 (EC 1.1.1.100), encoded by Clos_0089 or Clos_0257 or Clos_1455 or Clos_2696.
- H(+) + 3-oxooctadecanoyl-CoA(4-) + NADPH ⇌ 3-hydroxyoctadecanoyl-CoA(4-) + NADP(+) in the intracellular. R07759 (EC 1.1.1.-, 1.1.1.211, 1.1.1.330), encoded by Clos_0089 or Clos_0257 or Clos_1455 or Clos_2696.
- CO(2) + 3-Oxostearoyl-[acp] + holo-[acyl-carrier protein] ⇌ carboxyacetyl-[acyl-carrier protein] + palmitoyl-[acyl-carrier protein] in the intracellular. R07762 (EC 2.3.1.179, 2.3.1.199, 2.3.1.41), encoded by Clos_1457.
- H(+) + NADH(2-) + (2E)-Octadecenoyl-[acp] ⇌ Octadecanoyl-[acyl-carrier protein] + NAD(+) in the intracellular. R07765 (EC 1.3.1.93), encoded by Clos_1453.
- H2O + stearoyl-CoA(4-) ⇌ H(+) + CoA + stearate in the intracellular. Stearoyl-CoA hydrolase (EC 3.1.2.2, 3.1.2.20), no gene assigned.
- H2O + palmitoyl-CoA ⇌ H(+) + palmitate + CoA in the intracellular. Palmitoyl-CoA hydrolase (EC 3.1.2.2, 3.1.2.22), no gene assigned.

Genes: Clos_2536, Clos_1457, Clos_0089, Clos_0257, Clos_1455, Clos_2696, Clos_1453